One carbon pool by folate in Fournierella massiliensis (metagenomic species pangenome msp_0350)
Subsystem of Gut microbiome atlas model msp_0350, a genome-scale metabolic model of Fournierella massiliensis (metagenomic species pangenome msp_0350). It holds 13 reactions.
The model file names no subsystems; reactions are grouped by the subsystem or pathway that their identifiers have in BiGG, VMH, KEGG or MetaCyc, so a group may be only a fragment of its pathway.

1. 5,6,7,8-Tetrahydrofolate:NAD+ oxidoreductase (rxn00684), EC 1.5.1.3
   NADH + H+ + Dihydrofolate => NAD + Tetrahydrofolate  (cytosol)

2. Formate:tetrahydrofolate ligase (ADP-forming) (rxn00690), EC 3.5.4.9, 6.3.4.3
   ATP + Formate + Tetrahydrofolate => ADP + Phosphate + 10-Formyltetrahydrofolate  (cytosol)

3. 5,10-Methenyltetrahydrofolate 5-hydrolase(decyclizing) (rxn01211), EC 3.5.4.9, 6.3.4.3
   H2O + 5-10-Methenyltetrahydrofolate <=> H+ + 10-Formyltetrahydrofolate  (cytosol)

4. 10-Formyltetrahydrofolate:L-methionyl-tRNA N-formyltransferase (rxn06538), EC 2.1.2.9
   10-Formyltetrahydrofolate + L-Methionyl-tRNA => H+ + Tetrahydrofolate + N-Formylmethionyl-tRNA  (cytosol)

5. dihydrofolate reductase (rxn12649), EC 1.5.1.3
   2 NADP + Tetrahydrofolate => 2 NADPH + 2 H+ + Folate  (cytosol)

6. 5,6,7,8-Tetrahydrofolate:NAD+ oxidoreductase (rxn14120), EC 1.5.1.3
   2 NAD + Tetrahydrofolate <=> 2 NADH + 2 H+ + Folate  (cytosol)

7. 5,6,7,8-Tetrahydrofolate:NADP+ oxidoreductase (rxn00686), EC 1.5.1.3
   NADPH + H+ + Dihydrofolate => NADP + Tetrahydrofolate  (cytosol)

8. 5,10-methylenetetrahydrofolate:NADP+ oxidoreductase (rxn00907), EC 1.5.1.5
   NADP + 5-10-Methylenetetrahydrofolate <=> NADPH + 5-10-Methenyltetrahydrofolate  (cytosol)

9. rxn03005, EC 2.1.2.2
   H2O + 5-10-Methenyltetrahydrofolate + GAR => 2 H+ + Tetrahydrofolate + N-Formyl-GAR  (cytosol)

10. 5-methyltetrahydrofolate:NADP+ oxidoreductase (rxn00910), EC 1.5.1.20, 1.7.99.5
   NADPH + H+ + 5-10-Methylenetetrahydrofolate => NADP + 5-Methyltetrahydrofolate  (cytosol)

11. Dihydrofolate:NAD+ oxidoreductase (rxn01601), EC 1.5.1.3
   NAD + Dihydrofolate => NADH + H+ + Folate  (cytosol)

12. Dihydrofolate:NADP+ oxidoreductase (rxn01602), EC 1.5.1.3
   NADP + Dihydrofolate => NADPH + H+ + Folate  (cytosol)

13. 5-methyltetrahydrofolate:NAD+ oxidoreductase (rxn04954), EC 1.5.1.20
   NADH + H+ + 5-10-Methylenetetrahydrofolate => NAD + 5-Methyltetrahydrofolate  (cytosol)